KBase model GCF_000178875.2: Streptomycin biosynthesis
Organism: Shewanella baltica OS678
5 reactions and 7 genes.
The model file names no subsystems; reactions are grouped by the subsystem or pathway that their identifiers have in BiGG, VMH, KEGG or MetaCyc, so a group may be only a fragment of its pathway.

- Glucose-1-phosphate + TTP <=> PPi + dTDPglucose in the cytosol. dTTP:alpha-D-glucose-1-phosphate thymidylyltransferase (EC 2.7.7.24), encoded by rfbA and rfbA. KEGG R02328.
- dTDPglucose => H2O + dTDP-4-oxo-6-deoxy-D-glucose in the cytosol. dTDPglucose 4,6-hydro-lyase (EC 4.2.1.46), encoded by SBAL678_RS45990 and rfbB and rfbB. KEGG R06513.
- dTDP-4-oxo-6-deoxy-D-glucose <=> dTDP-4-oxo-L-rhamnose in the cytosol. dTDP-4-dehydro-6-deoxy-D-glucose 3,5-epimerase (EC 5.1.3.13), encoded by rfbC. KEGG R06514.
- NADP + dTDP-rhamnose <=> NADPH + H+ + dTDP-4-oxo-L-rhamnose in the cytosol. dTDP-6-deoxy-L-mannose:NADP+ 4-oxidoreductase (EC 1.1.1.133), encoded by SBAL678_RS25705 and rfbD. KEGG R02777.
- H2O + Inositol 3-phosphate => Phosphate + L-Inositol in the cytosol. 1D-myo-Inositol 3-phosphate phosphohydrolase (EC 3.1.3.25), encoded by suhB. KEGG R01187.